Ecoli2011-iJO1366 (ankueken/network_reduction_by_balanced_complexes): Methionine Metabolism
Organism: an organism or community that the file does not name
13 reactions.
The model file names no subsystems; reactions are grouped by the subsystem or pathway that their identifiers have in BiGG, VMH, KEGG or MetaCyc, so a group may be only a fragment of its pathway.

1. Homoserine O-succinyltransferase (HSST), EC 2.3.1.46
   hom-L + Succinyl-CoA -> Coenzyme A + O-Succinyl-L-homoserine  (cytosol)

2. O-succinylhomoserine lyase (L-cysteine) (SHSL1), EC 2.5.1.48
   cys-L + O-Succinyl-L-homoserine -> cyst-L + H+ + Succinate  (cytosol)

3. Cystathionine b-lyase (CYSTL), EC 4.4.1.8
   cyst-L + H2O -> hcys-L + Ammonium + Pyruvate  (cytosol)

4. Homocysteine S-methyltransferase (HCYSMT), EC 2.1.1, 2.1.1.10
   S-Adenosyl-L-methionine + hcys-L -> S-Adenosyl-L-homocysteine + H+ + met-L  (cytosol)

5. S-adenosylhomocysteine nucleosidase (AHCYSNS), EC 3.2.2.9
   S-Adenosyl-L-homocysteine + H2O -> Adenine + S-Ribosyl-L-homocysteine  (cytosol)

6. S-ribosylhomocysteine cleavage enzyme (RHCCE), EC 4.4.1.21
   S-Ribosyl-L-homocysteine -> 4,5-dihydroxy-2,3-pentanedione + hcys-L  (cytosol)

7. 4,5-dihydroxy-2,3-pentanedione cyclization (spontaneous) (DHPTDCs2)
   4,5-dihydroxy-2,3-pentanedione -> (2R,4S)-2-methyl-2,4-dihydroxydihydrofuran-3-one  (cytosol)

8. Methionine synthase (METS), EC 2.1.1.13
   5-Methyltetrahydrofolate + hcys-L -> H+ + met-L + 5,6,7,8-Tetrahydrofolate  (cytosol)

9. Methionine adenosyltransferase (METAT), EC 2.5.1.6
   ATP C10H12N5O13P3 + H2O + met-L -> S-Adenosyl-L-methionine + Phosphate + Diphosphate  (cytosol)

10. Methionine oxidation (spontaneous) (METOX1s)
   Hydrogen peroxide + met-L -> H2O + metsox-S-L  (cytosol)

11. L-methionine-S-oxide reductase (METSOXR1), EC 1.8.4.13, 1.8.4.14
   metsox-S-L + Reduced thioredoxin -> H2O + met-L + Oxidized thioredoxin  (cytosol)

12. Methionine oxidation 2 (spontaneous) (METOX2s)
   Hydrogen peroxide + met-L -> H2O + metsox-R-L  (cytosol)

13. L-methionine-R-sulfoxide reductase (METSOXR2), EC 1.8.4.14
   metsox-R-L + Reduced thioredoxin -> H2O + met-L + Oxidized thioredoxin  (cytosol)